One subsystem of AGORA2 Acinetobacter baumannii OIFC074, a genome-scale metabolic model of Acinetobacter baumannii OIFC074, version 2.01: 299 reactions (part 2 of 2).

- ATP [cytosol] + Glycyl-L-tyrosine [periplasm] + H2O [cytosol] => ADP [cytosol] + Glycyl-L-tyrosine [cytosol] + H+ [cytosol] + phosphate [cytosol]. Glycyl-L-tyrosine transport via ABC system, periplasmatic, no gene assigned.
- Glycine [extracellular space] <=> Glycine [periplasm]. Glycine diffusion extracellular to periplasm, no gene assigned.
- Glycine [periplasm] + H+ [periplasm] <=> Glycine [cytosol] + H+ [cytosol]. Glycine Reversible Transport via Proton Symport, periplasmatic, no gene assigned.
- H2O [extracellular space] <=> H2O [periplasm]. Water diffusion extracellular to periplasm, no gene assigned.
- H2O [periplasm] <=> H2O [cytosol]. H2O Transport via Diffusion, periplasmatic, no gene assigned.
- Malonate [extracellular space] <=> Malonate [periplasm]. Malonate diffusion extracellular to periplasm, no gene assigned.
- Malonate [periplasm] + Sodium [periplasm] <=> Malonate [cytosol] + Sodium [cytosol]. Transport of malonate [extraorganism-cytosol](secondary symport), periplasmatic, no gene assigned.
- Hexadecanoate (n-C16:0) [extracellular space] <=> Hexadecanoate (n-C16:0) [periplasm]. Hexadecanoate (n-C16:0) diffusion extracellular to periplasm, no gene assigned.
- H+ [periplasm] + Hexadecanoate (n-C16:0) [periplasm] => H+ [cytosol] + Hexadecanoate (n-C16:0) [cytosol]. Hexadecanoate transport via proton symport, periplasmatic, no gene assigned.
- hexanesulfonate [extracellular space] <=> hexanesulfonate [periplasm]. hexanesulfonate diffusion extracellular to periplasm, no gene assigned.
- ATP [cytosol] + H2O [cytosol] + hexanesulfonate [periplasm] => ADP [cytosol] + H+ [cytosol] + hexanesulfonate [cytosol] + phosphate [cytosol]. hexanesulfonate transport via ABC system, periplasmatic, no gene assigned.
- ATP [cytosol] + H2O [cytosol] + Hg2+ [cytosol] => ADP [cytosol] + H+ [cytosol] + Hg2+ [periplasm] + phosphate [cytosol]. Mercury (Hg+2) ABC transporter, periplasmatic, no gene assigned.
- Hg2+ [extracellular space] <=> Hg2+ [periplasm]. Hg2+ diffusion extracellular to periplasm, no gene assigned.
- L-histidine [extracellular space] <=> L-histidine [periplasm]. L-histidine diffusion extracellular to periplasm, no gene assigned.
- L-histidine [cytosol] <=> L-histidine [periplasm]. Transport of L-Histidine by Y+ Transporter, periplasmatic, no gene assigned.
- ATP [cytosol] + H2O [cytosol] + L-histidine [periplasm] => ADP [cytosol] + H+ [cytosol] + L-histidine [cytosol] + phosphate [cytosol]. L-histidine transport via ABC system, periplasmatic (EC 3.6.3.21), no gene assigned.
- H+ [periplasm] + L-histidine [periplasm] => H+ [cytosol] + L-histidine [cytosol]. L histidine transport in via proton symport, periplasmatic, no gene assigned.
- Hypoxanthine [extracellular space] <=> Hypoxanthine [periplasm]. Hypoxanthine diffusion extracellular to periplasm, no gene assigned.
- Hypoxanthine [periplasm] <=> Hypoxanthine [cytosol]. Hypoxanthine Transport, periplasmatic, no gene assigned.
- H+ [extracellular space] <=> H+ [periplasm]. proton diffusion extracellular to periplasm, no gene assigned.
- L-isoleucine [extracellular space] <=> L-isoleucine [periplasm]. L-isoleucine diffusion extracellular to periplasm, no gene assigned.
- H+ [periplasm] + L-isoleucine [periplasm] <=> H+ [cytosol] + L-isoleucine [cytosol]. L-isoleucine reversible transport via proton symport, periplasmatic, no gene assigned.
- Isethionic acid [extracellular space] <=> Isethionic acid [periplasm]. Isethionic acid diffusion extracellular to periplasm, no gene assigned.
- ATP [cytosol] + H2O [cytosol] + Isethionic acid [periplasm] => ADP [cytosol] + H+ [cytosol] + Isethionic acid [cytosol] + phosphate [cytosol]. isethionate transport via ABC system, periplasmatic, no gene assigned.
- D-lactate [extracellular space] <=> D-lactate [periplasm]. D-lactate diffusion extracellular to periplasm, no gene assigned.
- H+ [periplasm] + D-lactate [periplasm] <=> H+ [cytosol] + D-lactate [cytosol]. D-Lactate Transport via Proton Symport, periplasmatic, no gene assigned.
- L-lactate [extracellular space] <=> L-lactate [periplasm]. L-lactate diffusion extracellular to periplasm, no gene assigned.
- H+ [periplasm] + L-lactate [periplasm] <=> H+ [cytosol] + L-lactate [cytosol]. L-Lactate Reversible Transport via Proton Symport, periplasmatic, no gene assigned.
- L-cysteate(1-) [extracellular space] <=> L-cysteate(1-) [periplasm]. L-cysteate(1-) diffusion extracellular to periplasm, no gene assigned.
- L-cysteate(1-) [periplasm] + ATP [cytosol] + H2O [cytosol] => L-cysteate(1-) [cytosol] + ADP [cytosol] + H+ [cytosol] + phosphate [cytosol]. L-cysteate transport via ABC system, periplasmatic, no gene assigned.
- L-leucine [extracellular space] <=> L-leucine [periplasm]. L-leucine diffusion extracellular to periplasm, no gene assigned.
- H+ [periplasm] + L-leucine [periplasm] <=> H+ [cytosol] + L-leucine [cytosol]. L-leucine reversible transport via proton symport, periplasmatic, no gene assigned.
- L-lysine [extracellular space] <=> L-lysine [periplasm]. L-lysine diffusion extracellular to periplasm, no gene assigned.
- H+ [periplasm] + L-lysine [cytosol] => H+ [cytosol] + L-lysine [periplasm]. L-lysine transport out via proton antiport (cytoplasm to extracellular), periplasmatic, no gene assigned.
- Maltose [extracellular space] <=> Maltose [periplasm]. Maltose diffusion extracellular to periplasm, no gene assigned.
- Maltose [periplasm] + Phosphoenolpyruvate [cytosol] => Maltose 6-phosphate [cytosol] + Pyruvate [cytosol]. maltose transport via PEP:Pyr PTS, periplasmatic, no gene assigned.
- L-malate [extracellular space] <=> L-malate [periplasm]. (S)-malate(2-) diffusion extracellular to periplasm, no gene assigned.
- 2 H+ [periplasm] + L-malate [periplasm] => 2 H+ [cytosol] + L-malate [cytosol]. Malate transport via proton symport (2 H), periplasmatic, no gene assigned.
- H+ [periplasm] + L-malate [periplasm] <=> H+ [cytosol] + L-malate [cytosol]. L-malate reversible transport via proton symport, periplasmatic, no gene assigned.
- D-Mannose [extracellular space] <=> D-Mannose [periplasm]. D-Mannose diffusion extracellular to periplasm, no gene assigned.
- D-Mannose [periplasm] + Phosphoenolpyruvate [cytosol] => D-Mannose 6-phosphate [cytosol] + Pyruvate [cytosol]. D-mannose transport via PEP:Pyr PTS, periplasmatic, no gene assigned.
- methanol [extracellular space] <=> methanol [periplasm]. methanol diffusion extracellular to periplasm, no gene assigned.
- methanol [periplasm] <=> methanol [cytosol]. Methanol Diffusion, periplasmatic, no gene assigned.
- L-methionyl-L-alanine [extracellular space] <=> L-methionyl-L-alanine [periplasm]. L-methionyl-L-alanine diffusion extracellular to periplasm, no gene assigned.
- ATP [cytosol] + H2O [cytosol] + L-methionyl-L-alanine [periplasm] => ADP [cytosol] + H+ [cytosol] + L-methionyl-L-alanine [cytosol] + phosphate [cytosol]. L-methionyl-L-alanine transport via ABC system, periplasmatic, no gene assigned.
- L-methionine-R-sulfoxide [extracellular space] <=> L-methionine-R-sulfoxide [periplasm]. L-methionine-R-sulfoxide diffusion extracellular to periplasm, no gene assigned.
- ATP [cytosol] + H2O [cytosol] + L-methionine-R-sulfoxide [periplasm] => ADP [cytosol] + H+ [cytosol] + L-methionine-R-sulfoxide [cytosol] + phosphate [cytosol]. L-methionine R-oxide transport via ABC system, periplasmatic, no gene assigned.
- L-Methionine Sulfoxide [extracellular space] <=> L-Methionine Sulfoxide [periplasm]. L-Methionine Sulfoxide diffusion extracellular to periplasm, no gene assigned.
- ATP [cytosol] + H2O [cytosol] + L-Methionine Sulfoxide [periplasm] => ADP [cytosol] + H+ [cytosol] + L-Methionine Sulfoxide [cytosol] + phosphate [cytosol]. L-methionine S-oxide transport via ABC system, periplasmatic, no gene assigned.
- D-Methionine [extracellular space] <=> D-Methionine [periplasm]. D-Methionine diffusion extracellular to periplasm, no gene assigned.
- ATP [cytosol] + H2O [cytosol] + D-Methionine [periplasm] => ADP [cytosol] + H+ [cytosol] + D-Methionine [cytosol] + phosphate [cytosol]. D-methionine transport via ABC system, periplasmatic, no gene assigned.
- L-methionine [extracellular space] <=> L-methionine [periplasm]. L-methionine diffusion extracellular to periplasm, no gene assigned.
- ATP [cytosol] + H2O [cytosol] + L-methionine [periplasm] => ADP [cytosol] + H+ [cytosol] + L-methionine [cytosol] + phosphate [cytosol]. L-methionine transport via ABC system, periplasmatic, no gene assigned.
- magnesium [extracellular space] <=> magnesium [periplasm]. magnesium diffusion extracellular to periplasm, no gene assigned.
- ATP [cytosol] + H2O [cytosol] + magnesium [periplasm] => ADP [cytosol] + H+ [cytosol] + magnesium [cytosol] + phosphate [cytosol]. magnesium transport via ABC system, periplasmatic, no gene assigned.
- magnesium [cytosol] <=> magnesium [periplasm]. magnesium transport in/out via permease (no H+), periplasmatic, no gene assigned.
- Menaquinone 8 [cytosol] <=> Menaquinone 8 [periplasm]. Menaquinone Secretion/ Uptake (Menaquinone 8), periplasmatic, no gene assigned.
- Menaquinone 8 [extracellular space] <=> Menaquinone 8 [periplasm]. Menaquinone 8 diffusion extracellular to periplasm, no gene assigned.
- Mn2+ [extracellular space] <=> Mn2+ [periplasm]. Mn2+ diffusion extracellular to periplasm, no gene assigned.
- H+ [periplasm] + Mn2+ [periplasm] => H+ [cytosol] + Mn2+ [cytosol]. manganese transport in via proton symport, periplasmatic, no gene assigned.
- D-Mannitol [extracellular space] <=> D-Mannitol [periplasm]. D-Mannitol diffusion extracellular to periplasm, no gene assigned.
- D-Mannitol [periplasm] + Phosphoenolpyruvate [cytosol] => D-Mannitol 1-phosphate [cytosol] + Pyruvate [cytosol]. mannitol transport via PEP:Pyr PTS, periplasmatic, no gene assigned.
- 3-(n-Morpholino)Propanesulfonic Acid [extracellular space] <=> 3-(n-Morpholino)Propanesulfonic Acid [periplasm]. 3-(n-Morpholino)Propanesulfonic Acid diffusion extracellular to periplasm, no gene assigned.
- ATP [cytosol] + H2O [cytosol] + 3-(n-Morpholino)Propanesulfonic Acid [periplasm] => ADP [cytosol] + H+ [cytosol] + 3-(n-Morpholino)Propanesulfonic Acid [cytosol] + phosphate [cytosol]. MOPS transport via ABC system, periplasmatic, no gene assigned.
- methanesulfonate [extracellular space] <=> methanesulfonate [periplasm]. methanesulfonate diffusion extracellular to periplasm, no gene assigned.
- ATP [cytosol] + H2O [cytosol] + methanesulfonate [periplasm] => ADP [cytosol] + H+ [cytosol] + methanesulfonate [cytosol] + phosphate [cytosol]. methanesulfonate transport via ABC system (periplasm), periplasmatic, no gene assigned.
- Sodium [extracellular space] <=> Sodium [periplasm]. Sodium diffusion extracellular to periplasm, no gene assigned.
- Nicotinate [extracellular space] <=> Nicotinate [periplasm]. Nicotinate diffusion extracellular to periplasm, no gene assigned.
- Nicotinate [periplasm] => Nicotinate [cytosol]. Uptake of Nicotinic Acid , periplasmatic, no gene assigned.
- Nitrosochloramphenicol [extracellular space] <=> Nitrosochloramphenicol [periplasm]. Nitrosochloramphenicol diffusion extracellular to periplasm, no gene assigned.
- Nitrosochloramphenicol [periplasm] <=> Nitrosochloramphenicol [cytosol]. Nitrosochloramphenicol transport, reversible, hypothetical reaction, periplasmatic, no gene assigned.
- Ammonium [periplasm] <=> Ammonium [cytosol]. Transport of Ammonium ion, periplasmatic, no gene assigned.
- Ammonium [extracellular space] <=> Ammonium [periplasm]. Ammonium diffusion extracellular to periplasm, no gene assigned.
- Nitrite [extracellular space] <=> Nitrite [periplasm]. Nitrite diffusion extracellular to periplasm, no gene assigned.
- Nitrate [extracellular space] <=> Nitrate [periplasm]. Nitrate diffusion extracellular to periplasm, no gene assigned.
- ATP [cytosol] + H2O [cytosol] + Nitrate [periplasm] => ADP [cytosol] + H+ [cytosol] + Nitrate [cytosol] + phosphate [cytosol]. nitrate transport via ABC system, periplasmatic (EC 3.6.3.26), no gene assigned.
- H+ [periplasm] + Nitrate [periplasm] => H+ [cytosol] + Nitrate [cytosol]. nitrate transport in via proton symport, periplasmatic, no gene assigned.
- Nitrazepam, Benzalin, Neozepam [extracellular space] <=> Nitrazepam, Benzalin, Neozepam [periplasm]. Nitrazepam, Benzalin, Neozepam diffusion extracellular to periplasm, no gene assigned.
- Nitrazepam, Benzalin, Neozepam [periplasm] <=> Nitrazepam, Benzalin, Neozepam [cytosol]. Nitrazepam transport, reversible, hypothetical reaction, periplasmatic, no gene assigned.
- O2 [periplasm] => O2 [cytosol]. O2 transport in via diffusion, periplasmatic, no gene assigned.
- O2 [extracellular space] <=> O2 [periplasm]. O2 diffusion extracellular to periplasm, no gene assigned.
- octadecanoate (n-C18:0) [extracellular space] <=> octadecanoate (n-C18:0) [periplasm]. octadecanoate (n-C18:0) diffusion extracellular to periplasm, no gene assigned.
- H+ [periplasm] + octadecanoate (n-C18:0) [periplasm] => H+ [cytosol] + octadecanoate (n-C18:0) [cytosol]. Octadecanoate transport via proton symport, periplasmatic, no gene assigned.
- oxalate(2-) [cytosol] => oxalate(2-) [periplasm]. Oxalate secretion by diffusion, periplasmatic, no gene assigned.
- oxalate(2-) [extracellular space] <=> oxalate(2-) [periplasm]. oxalate(2-) diffusion extracellular to periplasm, no gene assigned.
- phenylacetate [extracellular space] <=> phenylacetate [periplasm]. phenylacetate diffusion extracellular to periplasm, no gene assigned.
- H+ [periplasm] + phenylacetate [periplasm] <=> H+ [cytosol] + phenylacetate [cytosol]. phenylacetate transport in via proton symporter, periplasmatic, no gene assigned.
- Lead [extracellular space] <=> Lead [periplasm]. Lead diffusion extracellular to periplasm, no gene assigned.
- ATP [cytosol] + H2O [cytosol] + Lead [cytosol] => ADP [cytosol] + H+ [cytosol] + Lead [periplasm] + phosphate [cytosol]. Lead (Pb+2) ABC transporter, periplasmatic, no gene assigned.
- Protoheme [extracellular space] <=> Protoheme [periplasm]. Protoheme diffusion extracellular to periplasm, no gene assigned.
- ATP [cytosol] + H2O [cytosol] + Protoheme [periplasm] => ADP [cytosol] + H+ [cytosol] + Protoheme [cytosol] + phosphate [cytosol]. Heme transport via ABC system, periplasmatic, no gene assigned.
- L-phenylalanine [extracellular space] <=> L-phenylalanine [periplasm]. L-phenylalanine diffusion extracellular to periplasm, no gene assigned.
- H+ [periplasm] + L-phenylalanine [periplasm] => H+ [cytosol] + L-phenylalanine [cytosol]. L-phenylalanine transport via proton symport, periplasmatic, no gene assigned.
- L-phenylalanine [periplasm] <=> L-phenylalanine [cytosol]. Transport of L-Phenylalanine  via Diffusion, periplasmatic, no gene assigned.
- keto-phenylpyruvate [extracellular space] <=> keto-phenylpyruvate [periplasm]. keto-phenylpyruvate diffusion extracellular to periplasm, no gene assigned.
- H+ [periplasm] + keto-phenylpyruvate [periplasm] <=> H+ [cytosol] + keto-phenylpyruvate [cytosol]. Phenylpyruvate transport in via proton symport reversible, periplasmatic, no gene assigned.
- Pimelate [extracellular space] <=> Pimelate [periplasm]. Pimelate diffusion extracellular to periplasm, no gene assigned.
- Pimelate [periplasm] <=> Pimelate [cytosol]. pimelate transport via diffusion, reversible, periplasmatic, no gene assigned.
- ATP [cytosol] + H2O [cytosol] + phosphate [periplasm] => ADP [cytosol] + H+ [cytosol] + 2 phosphate [cytosol]. phosphate transport via ABC system, periplasmatic, no gene assigned.
- H+ [periplasm] + phosphate [periplasm] => H+ [cytosol] + phosphate [cytosol]. PIt6b irreversible, periplasmatic, no gene assigned.
- 3 Sodium [periplasm] + phosphate [periplasm] => 3 Sodium [cytosol] + phosphate [cytosol]. PIt7ir, periplasmatic, no gene assigned.
- phosphate [extracellular space] <=> phosphate [periplasm]. hydrogenphosphate diffusion extracellular to periplasm, no gene assigned.
- (R)-Pantothenate [extracellular space] <=> (R)-Pantothenate [periplasm]. (R)-Pantothenate diffusion extracellular to periplasm, no gene assigned.
- Sodium [periplasm] + (R)-Pantothenate [periplasm] => Sodium [cytosol] + (R)-Pantothenate [cytosol]. Pantothenate sodium symporter, periplasmatic, no gene assigned.
- H+ [cytosol] + Diphosphate [cytosol] => H+ [periplasm] + Diphosphate [periplasm]. Diphosphate export via proton symport, periplasmatic, no gene assigned.
- Diphosphate [extracellular space] <=> Diphosphate [periplasm]. Diphosphate diffusion extracellular to periplasm, no gene assigned.
- L-proline [extracellular space] <=> L-proline [periplasm]. L-proline diffusion extracellular to periplasm, no gene assigned.
- L-proline [periplasm] <=> L-proline [cytosol]. Transport of Proline via Pat4, periplasmatic, no gene assigned.
- ATP [cytosol] + H2O [cytosol] + L-proline [periplasm] => ADP [cytosol] + H+ [cytosol] + phosphate [cytosol] + L-proline [cytosol]. L-proline transport via ABC system, periplasmatic, no gene assigned.
- H+ [periplasm] + L-proline [periplasm] => H+ [cytosol] + L-proline [cytosol]. L proline transport in via proton symport, periplasmatic, no gene assigned.
- Sodium [periplasm] + L-proline [periplasm] => Sodium [cytosol] + L-proline [cytosol]. Na+/Proline-L Symporter, periplasmatic, no gene assigned.
- Riboflavin [extracellular space] <=> Riboflavin [periplasm]. Riboflavin diffusion extracellular to periplasm, no gene assigned.
- H+ [periplasm] + Riboflavin [periplasm] <=> H+ [cytosol] + Riboflavin [cytosol]. riboflavin transport in via proton symport reversible, periplasmatic, no gene assigned.
- Salicin [extracellular space] <=> Salicin [periplasm]. Salicin diffusion extracellular to periplasm, no gene assigned.
- Phosphoenolpyruvate [cytosol] + Salicin [periplasm] => Pyruvate [cytosol] + Salicin 6-phosphate [cytosol]. salicin transport via PEP:Pyr PTS, periplasmatic, no gene assigned.
- D-glucitol [extracellular space] <=> D-glucitol [periplasm]. D-glucitol diffusion extracellular to periplasm, no gene assigned.
- Phosphoenolpyruvate [cytosol] + D-glucitol [periplasm] => Pyruvate [cytosol] + D-Sorbitol 6-phosphate [cytosol]. D sorbitol transport via PEPPyr PTS, periplasmatic, no gene assigned.
- D-serine [extracellular space] <=> D-serine [periplasm]. D-serine diffusion extracellular to periplasm, no gene assigned.
- H+ [periplasm] + D-serine [periplasm] <=> H+ [cytosol] + D-serine [cytosol]. d_Serine transport via proton symport, periplasmatic, no gene assigned.
- L-serine [extracellular space] <=> L-serine [periplasm]. L-serine diffusion extracellular to periplasm, no gene assigned.
- H+ [periplasm] + L-serine [periplasm] <=> H+ [cytosol] + L-serine [cytosol]. L-serine reversible transport via proton symport, periplasmatic, no gene assigned.
- sulfate [extracellular space] <=> sulfate [periplasm]. sulfate diffusion extracellular to periplasm, no gene assigned.
- H+ [periplasm] + sulfate [periplasm] <=> H+ [cytosol] + sulfate [cytosol]. sulfate transport in via proton symport, periplasmatic, no gene assigned.
- ATP [cytosol] + H2O [cytosol] + sulfate [periplasm] => ADP [cytosol] + H+ [cytosol] + phosphate [cytosol] + sulfate [cytosol]. sulfate transport via ABC system, periplasmatic (EC 3.6.3.25), no gene assigned.
- Spermidine [extracellular space] <=> Spermidine [periplasm]. Spermidine diffusion extracellular to periplasm, no gene assigned.
- ATP [cytosol] + H2O [cytosol] + Spermidine [periplasm] => ADP [cytosol] + H+ [cytosol] + phosphate [cytosol] + Spermidine [cytosol]. spermidine transport via ABC system, periplasmatic (EC 3.6.3.31), no gene assigned.
- Succinate [extracellular space] <=> Succinate [periplasm]. Succinate diffusion extracellular to periplasm, no gene assigned.
- 2 H+ [periplasm] + Succinate [periplasm] => 2 H+ [cytosol] + Succinate [cytosol]. succinate transport via proton symport (2 H), periplasmatic, no gene assigned.
- Succinate [cytosol] <=> Succinate [periplasm]. Succinate transport via diffusion, periplasmatic, no gene assigned.
- Sucrose [extracellular space] <=> Sucrose [periplasm]. Sucrose diffusion extracellular to periplasm, no gene assigned.
- Phosphoenolpyruvate [cytosol] + Sucrose [periplasm] => Pyruvate [cytosol] + Sucrose 6-phosphate [cytosol]. sucrose transport via PEP:Pyr PTS, periplasmatic, no gene assigned.
- sulfoacetate [extracellular space] <=> sulfoacetate [periplasm]. sulfoacetate diffusion extracellular to periplasm, no gene assigned.
- ATP [cytosol] + H2O [cytosol] + sulfoacetate [periplasm] => ADP [cytosol] + H+ [cytosol] + phosphate [cytosol] + sulfoacetate [cytosol]. sulfoacetate transport via ABC system, periplasmatic, no gene assigned.
- Taurine [extracellular space] <=> Taurine [periplasm]. Taurine diffusion extracellular to periplasm, no gene assigned.
- ATP [cytosol] + H2O [cytosol] + Taurine [periplasm] => ADP [cytosol] + H+ [cytosol] + phosphate [cytosol] + Taurine [cytosol]. taurine transport via ABC system, periplasmatic (EC 3.6.3.36), no gene assigned.
- Thiamin [extracellular space] <=> Thiamin [periplasm]. Thiamin diffusion extracellular to periplasm, no gene assigned.
- H+ [cytosol] + Thiamin [periplasm] <=> H+ [periplasm] + Thiamin [cytosol]. Thiamine Transport in via Proton Antiport, periplasmatic, no gene assigned.
- Trehalose [extracellular space] <=> Trehalose [periplasm]. Trehalose diffusion extracellular to periplasm, no gene assigned.
- Phosphoenolpyruvate [cytosol] + Trehalose [periplasm] => Pyruvate [cytosol] + alpha,alpha-Trehalose 6-phosphate [cytosol]. trehalose transport via PEP:Pyr PTS, periplasmatic (EC 2.7.1.69), no gene assigned.
- L-tryptophan [extracellular space] <=> L-tryptophan [periplasm]. L-tryptophan diffusion extracellular to periplasm, no gene assigned.
- H+ [periplasm] + L-tryptophan [periplasm] <=> H+ [cytosol] + L-tryptophan [cytosol]. L-tryptophan reversible transport via proton symport, periplasmatic, no gene assigned.
- thiosulfate(2-) [extracellular space] <=> thiosulfate(2-) [periplasm]. thiosulfate(2-) diffusion extracellular to periplasm, no gene assigned.
- ATP [cytosol] + H2O [cytosol] + thiosulfate(2-) [periplasm] => ADP [cytosol] + H+ [cytosol] + phosphate [cytosol] + thiosulfate(2-) [cytosol]. thiosulfate transport via ABC system, periplasmatic (EC 3.6.3.25), no gene assigned.
- tetradecanoate (n-C14:0) [extracellular space] <=> tetradecanoate (n-C14:0) [periplasm]. tetradecanoate (n-C14:0) diffusion extracellular to periplasm, no gene assigned.
- H+ [periplasm] + tetradecanoate (n-C14:0) [periplasm] => H+ [cytosol] + tetradecanoate (n-C14:0) [cytosol]. Tetradecanoate transport via proton symport, periplasmatic, no gene assigned.
- L-tyrosine [extracellular space] <=> L-tyrosine [periplasm]. L-tyrosine diffusion extracellular to periplasm, no gene assigned.
- H+ [periplasm] + L-tyrosine [periplasm] <=> H+ [cytosol] + L-tyrosine [cytosol]. L-tyrosine reversible transport via proton symport, periplasmatic, no gene assigned.
- uracil [extracellular space] <=> uracil [periplasm]. uracil diffusion extracellular to periplasm, no gene assigned.
- H+ [periplasm] + uracil [periplasm] => H+ [cytosol] + uracil [cytosol]. uracil transport in via proton symport, periplasmatic, no gene assigned.
- L-valine [extracellular space] <=> L-valine [periplasm]. L-valine diffusion extracellular to periplasm, no gene assigned.
- H+ [periplasm] + L-valine [periplasm] <=> H+ [cytosol] + L-valine [cytosol]. L-valine reversible transport via proton symport, periplasmatic, no gene assigned.
- Xanthine [extracellular space] <=> Xanthine [periplasm]. Xanthine diffusion extracellular to periplasm, no gene assigned.
- H+ [periplasm] + Xanthine [periplasm] => H+ [cytosol] + Xanthine [cytosol]. xanthine transport in via proton symport, periplasmatic, no gene assigned.

Subsystem: Transport, periplasmatic